Aminosugar Metabolism in Plasmodium falciparum 3D7
Subsystem of pfal_GII (Chenmengpin/computational-biology), a genome-scale metabolic model of Plasmodium falciparum 3D7. It holds 8 reactions and 5 genes.

1. hexokinase (D-glucose:ATP) (HEX1), EC 2.7.1.1, 2.7.1.2
   ATP + D-Glucose => ADP + D-Glucose6-phosphate + H+  (cytosol)
   Genes: HK [PF3D7_0624000]

2. hexokinase (D-glucosamine:ATP) (HEX10), EC 2.7.1.1, 2.7.1.8
   ATP + D-Glucosamine => ADP + D-Glucosamine6-phosphate + H+  (cytosol)
   Genes: HK [PF3D7_0624000]

3. N-acetylglucosamine-6-phosphate synthase (ACGAM6PS), EC 2.3.1.4
   Acetyl-CoA + D-Glucosamine6-phosphate <=> N-Acetyl-D-glucosamine6-phosphate + CoenzymeA + H+  (cytosol)

4. phosphoacetylglucosamine mutase (ACGAMPM), EC 5.4.2.3
   N-Acetyl-D-glucosamine6-phosphate <=> N-Acetyl-D-glucosamine1-phosphate  (cytosol)
   Genes: PAGM [PF3D7_1130000]

5. UDP-N-acetylglucosamine diphosphorylase (UAGDP), EC 2.7.7.23
   N-Acetyl-D-glucosamine1-phosphate + H+ + UTP => Diphosphate + UDP-N-acetyl-D-glucosamine  (cytosol)
   Genes: PF3D7_1343600 or PF3D7_0517500

6. hexokinase (D-mannose:ATP) (HEX4), EC 2.7.1.1, 2.7.1.7
   ATP + D-Mannose => ADP + H+ + D-Mannose6-phosphate  (cytosol)
   Genes: HK [PF3D7_0624000]

7. hexokinase (D-fructose:ATP) (HEX7), EC 2.7.1.1, 2.7.1.4
   ATP + D-Fructose => ADP + D-Fructose6-phosphate + H+  (cytosol)
   Genes: HK [PF3D7_0624000]

8. glutamine-fructose-6-phosphate transaminase (GF6PTA), EC 2.6.1.16
   D-Fructose6-phosphate + L-Glutamine => D-Glucosamine6-phosphate + L-Glutamate  (cytosol)
   Genes: GFPT [PF3D7_1025100]

Genes: PAGM, GFPT, HK, PF3D7_1343600, PF3D7_0517500